Fatty acid biosynthesis - Salinibacter ruber M8
KEGG pathway srm00061
Organism: Salinibacter ruber M8 (Prokaryotes > Bacteria > Rhodothermota > Salinibacter)
The steps and any description are KEGG's general ones. This genome's genes are matched to them by orthology.
Class: Metabolism > Lipid metabolism

Fatty acid biosynthesis, initiation (module M00082, complete in this genome):
(1) Acetyl-CoA <=> Malonyl-CoA. ATP + Acetyl-CoA + HCO3- <=> ADP + Orthophosphate + Malonyl-CoA (R00742, EC 6.4.1.2). Catalysed by acetyl-CoA carboxylase, biotin carboxylase subunit: accC (SRM_01131); acetyl-CoA carboxylase carboxyl transferase subunit alpha: accA (SRM_02569); acetyl-CoA carboxylase carboxyl transferase subunit beta: accD (SRM_01335); acetyl-CoA carboxylase biotin carboxyl carrier protein: accB (SRM_01129).
(2) Malonyl-CoA => Malonyl-[acyl-carrier protein]. Malonyl-CoA + Acyl-carrier protein <=> CoA + Malonyl-[acyl-carrier protein] (R01626, EC 2.3.1.39). Catalysed by [acyl-carrier-protein] S-malonyltransferase: fabD (SRM_00041).
(3) From the substrate of step 1: Acetyl-CoA => Acetyl-[acyl-carrier protein]. Reaction R01624. No gene is listed for this step.
(4) Acetyl-[acyl-carrier protein] + Malonyl-[acyl-carrier protein] => Acetoacetyl-[acp]. Acetyl-[acyl-carrier protein] + Malonyl-[acyl-carrier protein] <=> Acetoacetyl-[acp] + CO2 + Acyl-carrier protein (R04355, EC 2.3.1.179). Catalysed by 3-oxoacyl-[acyl-carrier-protein] synthase II: fabF (SRM_02949), fabF (SRM_02964).
Alternative to steps 3-4: Acetyl-CoA + Malonyl-[acyl-carrier protein] => Acetoacetyl-[acp]. Acetyl-CoA + Malonyl-[acyl-carrier protein] <=> Acetoacetyl-[acp] + CoA + CO2 (R10707, EC 2.3.1.180). Catalysed by 3-oxoacyl-[acyl-carrier-protein] synthase III: fabH (SRM_00040).

Further reactions:
Acetoacetyl-[acp] <=> (3R)-3-Hydroxybutanoyl-[acyl-carrier protein]. (3R)-3-Hydroxybutanoyl-[acyl-carrier protein] + NADP+ <=> Acetoacetyl-[acp] + NADPH + H+ (R04533, EC 1.1.1.100). Catalysed by 3-oxoacyl-[acyl-carrier protein] reductase: fabG (SRM_00043), SRM_01141, fabG (SRM_01333), fabG (SRM_02896).
But-2-enoyl-[acyl-carrier protein] <=> Butyryl-[acp]. Butyryl-[acp] + NAD+ <=> But-2-enoyl-[acyl-carrier protein] + NADH + H+ (R04429, EC 1.3.1.9). Catalysed by enoyl-[acyl-carrier protein] reductase I: fab1 (SRM_00615).
But-2-enoyl-[acyl-carrier protein] <=> Butyryl-[acp]. Butyryl-[acp] + NADP+ <=> But-2-enoyl-[acyl-carrier protein] + NADPH + H+ (R04430, EC 1.3.1.10). Catalysed by enoyl-[acyl-carrier protein] reductase I: fab1.
Butyryl-[acp] + Malonyl-[acyl-carrier protein] => 3-Oxohexanoyl-[acp]. Butyryl-[acp] + Malonyl-[acyl-carrier protein] <=> 3-Oxohexanoyl-[acp] + CO2 + Acyl-carrier protein (R04952, EC 2.3.1.179). Catalysed by 3-oxoacyl-[acyl-carrier-protein] synthase II: fabF.
3-Oxohexanoyl-[acp] <=> (3R)-3-Hydroxyhexanoyl-[acyl-carrier protein]. (3R)-3-Hydroxyhexanoyl-[acyl-carrier protein] + NADP+ <=> 3-Oxohexanoyl-[acp] + NADPH + H+ (R04953, EC 1.1.1.100). Catalysed by 3-oxoacyl-[acyl-carrier protein] reductase: fabG, SRM_01141.
trans-Hex-2-enoyl-[acp] <=> Hexanoyl-[acp]. Hexanoyl-[acp] + NAD+ <=> trans-Hex-2-enoyl-[acp] + NADH + H+ (R04955, EC 1.3.1.9). Catalysed by enoyl-[acyl-carrier protein] reductase I: fab1.
trans-Hex-2-enoyl-[acp] <=> Hexanoyl-[acp]. Hexanoyl-[acp] + NADP+ <=> trans-Hex-2-enoyl-[acp] + NADPH + H+ (R04956, EC 1.3.1.10). Catalysed by enoyl-[acyl-carrier protein] reductase I: fab1.
Hexanoyl-[acp] + Malonyl-[acyl-carrier protein] => 3-Oxooctanoyl-[acp]. Hexanoyl-[acp] + Malonyl-[acyl-carrier protein] <=> 3-Oxooctanoyl-[acp] + CO2 + Acyl-carrier protein (R04957, EC 2.3.1.179). Catalysed by 3-oxoacyl-[acyl-carrier-protein] synthase II: fabF.
3-Oxooctanoyl-[acp] <=> (3R)-3-Hydroxyoctanoyl-[acyl-carrier protein]. (3R)-3-Hydroxyoctanoyl-[acyl-carrier protein] + NADP+ <=> 3-Oxooctanoyl-[acp] + NADPH + H+ (R04536, EC 1.1.1.100). Catalysed by 3-oxoacyl-[acyl-carrier protein] reductase: fabG, SRM_01141.
trans-Oct-2-enoyl-[acp] <=> Octanoyl-[acp]. Octanoyl-[acp] + NAD+ <=> trans-Oct-2-enoyl-[acp] + NADH + H+ (R04958, EC 1.3.1.9). Catalysed by enoyl-[acyl-carrier protein] reductase I: fab1.
trans-Oct-2-enoyl-[acp] <=> Octanoyl-[acp]. Octanoyl-[acp] + NADP+ <=> trans-Oct-2-enoyl-[acp] + NADPH + H+ (R04959, EC 1.3.1.10). Catalysed by enoyl-[acyl-carrier protein] reductase I: fab1.
Octanoyl-[acp] + Malonyl-[acyl-carrier protein] => 3-Oxodecanoyl-[acp]. Octanoyl-[acp] + Malonyl-[acyl-carrier protein] <=> 3-Oxodecanoyl-[acp] + CO2 + Acyl-carrier protein (R04960, EC 2.3.1.179). Catalysed by 3-oxoacyl-[acyl-carrier-protein] synthase II: fabF.
3-Oxodecanoyl-[acp] <=> (3R)-3-Hydroxydecanoyl-[acyl-carrier protein]. (3R)-3-Hydroxydecanoyl-[acyl-carrier protein] + NADP+ <=> 3-Oxodecanoyl-[acp] + NADPH (R04534, EC 1.1.1.100). Catalysed by 3-oxoacyl-[acyl-carrier protein] reductase: fabG, SRM_01141.
trans-Dec-2-enoyl-[acp] <=> Decanoyl-[acp]. Decanoyl-[acp] + NAD+ <=> trans-Dec-2-enoyl-[acp] + NADH + H+ (R04961, EC 1.3.1.9). Catalysed by enoyl-[acyl-carrier protein] reductase I: fab1.
trans-Dec-2-enoyl-[acp] <=> Decanoyl-[acp]. Decanoyl-[acp] + NADP+ <=> trans-Dec-2-enoyl-[acp] + NADPH + H+ (R04962, EC 1.3.1.10). Catalysed by enoyl-[acyl-carrier protein] reductase I: fab1.
Decanoyl-[acp] + Malonyl-[acyl-carrier protein] => 3-Oxododecanoyl-[acp]. Decanoyl-[acp] + Malonyl-[acyl-carrier protein] <=> 3-Oxododecanoyl-[acp] + CO2 + Acyl-carrier protein (R04963, EC 2.3.1.179). Catalysed by 3-oxoacyl-[acyl-carrier-protein] synthase II: fabF.
3-Oxododecanoyl-[acp] <=> (3R)-3-Hydroxydodecanoyl-[acyl-carrier protein]. (3R)-3-Hydroxydodecanoyl-[acyl-carrier protein] + NADP+ <=> 3-Oxododecanoyl-[acp] + NADPH + H+ (R04964, EC 1.1.1.100). Catalysed by 3-oxoacyl-[acyl-carrier protein] reductase: fabG, SRM_01141.
trans-Dodec-2-enoyl-[acp] <=> Dodecanoyl-[acyl-carrier protein]. Dodecanoyl-[acyl-carrier protein] + NAD+ <=> trans-Dodec-2-enoyl-[acp] + NADH + H+ (R04724, EC 1.3.1.9). Catalysed by enoyl-[acyl-carrier protein] reductase I: fab1.
trans-Dodec-2-enoyl-[acp] <=> Dodecanoyl-[acyl-carrier protein]. Dodecanoyl-[acyl-carrier protein] + NADP+ <=> trans-Dodec-2-enoyl-[acp] + NADPH + H+ (R04725, EC 1.3.1.10). Catalysed by enoyl-[acyl-carrier protein] reductase I: fab1.
Dodecanoyl-[acyl-carrier protein] + Malonyl-[acyl-carrier protein] => 3-Oxotetradecanoyl-[acp]. Dodecanoyl-[acyl-carrier protein] + Malonyl-[acyl-carrier protein] <=> 3-Oxotetradecanoyl-[acp] + CO2 + Acyl-carrier protein (R04726, EC 2.3.1.179). Catalysed by 3-oxoacyl-[acyl-carrier-protein] synthase II: fabF.
3-Oxotetradecanoyl-[acp] <=> (3R)-3-Hydroxytetradecanoyl-[acyl-carrier protein]. (3R)-3-Hydroxytetradecanoyl-[acyl-carrier protein] + NADP+ <=> 3-Oxotetradecanoyl-[acp] + NADPH + H+ (R04566, EC 1.1.1.100). Catalysed by 3-oxoacyl-[acyl-carrier protein] reductase: fabG, SRM_01141.
trans-Tetradec-2-enoyl-[acp] <=> Tetradecanoyl-[acp]. Tetradecanoyl-[acp] + NAD+ <=> trans-Tetradec-2-enoyl-[acp] + NADH + H+ (R04966, EC 1.3.1.9). Catalysed by enoyl-[acyl-carrier protein] reductase I: fab1.
trans-Tetradec-2-enoyl-[acp] <=> Tetradecanoyl-[acp]. Tetradecanoyl-[acp] + NADP+ <=> trans-Tetradec-2-enoyl-[acp] + NADPH + H+ (R04967, EC 1.3.1.10). Catalysed by enoyl-[acyl-carrier protein] reductase I: fab1.
Tetradecanoyl-[acp] + Malonyl-[acyl-carrier protein] => 3-Oxohexadecanoyl-[acp]. Tetradecanoyl-[acp] + Malonyl-[acyl-carrier protein] <=> 3-Oxohexadecanoyl-[acp] + CO2 + Acyl-carrier protein (R04968, EC 2.3.1.179). Catalysed by 3-oxoacyl-[acyl-carrier-protein] synthase II: fabF.
3-Oxohexadecanoyl-[acp] <=> (3R)-3-Hydroxypalmitoyl-[acyl-carrier protein]. (3R)-3-Hydroxypalmitoyl-[acyl-carrier protein] + NADP+ <=> 3-Oxohexadecanoyl-[acp] + NADPH + H+ (R04543, EC 1.1.1.100). Catalysed by 3-oxoacyl-[acyl-carrier protein] reductase: fabG, SRM_01141.
trans-Hexadec-2-enoyl-[acp] <=> Hexadecanoyl-[acp]. Hexadecanoyl-[acp] + NAD+ <=> trans-Hexadec-2-enoyl-[acp] + NADH + H+ (R04969, EC 1.3.1.9). Catalysed by enoyl-[acyl-carrier protein] reductase I: fab1.
trans-Hexadec-2-enoyl-[acp] <=> Hexadecanoyl-[acp]. Hexadecanoyl-[acp] + NADP+ <=> trans-Hexadec-2-enoyl-[acp] + NADPH + H+ (R04970, EC 1.3.1.10). Catalysed by enoyl-[acyl-carrier protein] reductase I: fab1.
Hexadecanoic acid => Palmitoyl-CoA. ATP + Hexadecanoic acid + CoA <=> AMP + Palmitoyl-CoA + Diphosphate (R01280, EC 6.2.1.3). Catalysed by long-chain-fatty-acid---CoA ligase: fadD (SRM_01397), fadD (SRM_02599).
Acyl-[acyl-carrier protein] + Malonyl-[acyl-carrier protein] => 3-Oxoacyl-[acyl-carrier protein]. Acyl-[acyl-carrier protein] + Malonyl-[acyl-carrier protein] <=> 3-Oxoacyl-[acyl-carrier protein] + CO2 + Acyl-carrier protein (R02768, EC 2.3.1.179). Catalysed by 3-oxoacyl-[acyl-carrier-protein] synthase II: fabF.
3-Oxoacyl-[acyl-carrier protein] <=> (3R)-3-Hydroxyacyl-[acyl-carrier protein]. (3R)-3-Hydroxyacyl-[acyl-carrier protein] + NADP+ <=> 3-Oxoacyl-[acyl-carrier protein] + NADPH + H+ (R02767, EC 1.1.1.100). Catalysed by 3-oxoacyl-[acyl-carrier protein] reductase: fabG, SRM_01141.
trans-2,3-Dehydroacyl-[acyl-carrier protein] <=> Acyl-[acyl-carrier protein]. Acyl-[acyl-carrier protein] + NAD+ <=> trans-2,3-Dehydroacyl-[acyl-carrier protein] + NADH + H+ (R01403, EC 1.3.1.9). Catalysed by enoyl-[acyl-carrier protein] reductase I: fab1.
trans-2,3-Dehydroacyl-[acyl-carrier protein] <=> Acyl-[acyl-carrier protein]. Acyl-[acyl-carrier protein] + NADP+ <=> trans-2,3-Dehydroacyl-[acyl-carrier protein] + NADPH + H+ (R01404, EC 1.3.1.10). Catalysed by enoyl-[acyl-carrier protein] reductase I: fab1.
Hexadecanoyl-[acp] + Malonyl-[acyl-carrier protein] => 3-Oxostearoyl-[acp]. Hexadecanoyl-[acp] + Malonyl-[acyl-carrier protein] <=> 3-Oxostearoyl-[acp] + Acyl-carrier protein + CO2 (R07762, EC 2.3.1.179). Catalysed by 3-oxoacyl-[acyl-carrier-protein] synthase II: fabF.
3-Oxostearoyl-[acp] <=> (3R)-3-Hydroxyoctadecanoyl-[acyl-carrier protein]. 3-Oxostearoyl-[acp] + NADPH + H+ <=> (3R)-3-Hydroxyoctadecanoyl-[acyl-carrier protein] + NADP+ (R07763, EC 1.1.1.100). Catalysed by 3-oxoacyl-[acyl-carrier protein] reductase: fabG, SRM_01141.
(2E)-Octadecenoyl-[acp] <=> Octadecanoyl-[acyl-carrier protein]. (2E)-Octadecenoyl-[acp] + NADH + H+ <=> Octadecanoyl-[acyl-carrier protein] + NAD+ (R07765, EC 1.3.1.9). Catalysed by enoyl-[acyl-carrier protein] reductase I: fab1.
Long-chain fatty acid => Long-chain acyl-CoA. ATP + Long-chain fatty acid + CoA <=> AMP + Diphosphate + Long-chain acyl-CoA (R00390, EC 6.2.1.3). Catalysed by long-chain-fatty-acid---CoA ligase: fadD.

Other genes on the map:
acpP (SRM_02965): Acyl carrier protein [K02078]

Modules complete in this genome:
beta-Oxidation, acyl-CoA synthesis (M00086)
Fatty acid biosynthesis, initiation (M00082)
